SRR9206286.asm1 (Gibbons-Lab/2021_microbiome_course_data): ATP-driven transport
Organism: an organism or community that the file does not name
10 reactions and 6 genes.
The model file names no subsystems; reactions are grouped by the subsystem or pathway that their identifiers have in BiGG, VMH, KEGG or MetaCyc, so a group may be only a fragment of its pathway.

1. L-arginine transport via ABC system, EC 3.6.3.21
   L-Arginine [extracellular space] + ATP [cytosol] + H2O [cytosol] => ADP [cytosol] + L-Arginine [cytosol] + H+ [cytosol] + Phosphate [cytosol]
   Genes: k141_145_14 or k141_62_137 or k141_89_138
   Rhea 29879, 29880; MetaNetX MNXR95952

2. L-asparagine transport via ABC system
   L-Asparagine [extracellular space] + ATP [cytosol] + H2O [cytosol] => ADP [cytosol] + L-Asparagine [cytosol] + H+ [cytosol] + Phosphate [cytosol]
   Genes: k141_145_14 or k141_62_137 or k141_89_138
   MetaNetX MNXR96065

3. Glycine transport via ABC system
   ATP [cytosol] + Glycine [extracellular space] + H2O [cytosol] => ADP [cytosol] + Glycine [cytosol] + H+ [cytosol] + Phosphate [cytosol]
   Genes: k141_145_14 or k141_62_137 or k141_89_138
   MetaNetX MNXR100367

4. L-lysine transport via ABC system, EC 3.6.3.21
   ATP [cytosol] + H2O [cytosol] + L-Lysine [extracellular space] => ADP [cytosol] + H+ [cytosol] + L-Lysine [cytosol] + Phosphate [cytosol]
   Genes: k141_145_14 or k141_62_137 or k141_89_138
   Rhea 29887, 29888; MetaNetX MNXR101265

5. NAabc
   ATP [cytosol] + H2O [cytosol] + Sodium [extracellular space] => ADP [cytosol] + H+ [cytosol] + Sodium [cytosol] + Phosphate [cytosol]
   Genes: k141_54_31 or k141_89_90

6. PHEabc
   ATP [cytosol] + H2O [cytosol] + L-Phenylalanine [extracellular space] => ADP [cytosol] + H+ [cytosol] + L-Phenylalanine [cytosol] + Phosphate [cytosol]
   Genes: k141_145_14 or k141_62_137 or k141_89_138

7. L-serine transport via ABC system
   ATP [cytosol] + H2O [cytosol] + L-Serine [extracellular space] => ADP [cytosol] + H+ [cytosol] + Phosphate [cytosol] + L-Serine [cytosol]
   Genes: k141_145_14 or k141_62_137 or k141_89_138
   MetaNetX MNXR104351

8. L-threonine transport via ABC system
   ATP [cytosol] + H2O [cytosol] + L-Threonine [extracellular space] => ADP [cytosol] + H+ [cytosol] + Phosphate [cytosol] + L-Threonine [cytosol]
   Genes: k141_145_14 or k141_62_137 or k141_85_6 or k141_89_138
   MetaNetX MNXR104849

9. TRPabc
   ATP [cytosol] + H2O [cytosol] + L-Tryptophan [extracellular space] => ADP [cytosol] + H+ [cytosol] + Phosphate [cytosol] + L-Tryptophan [cytosol]
   Genes: k141_145_14 or k141_62_137 or k141_89_138

10. TYRabc
   ATP [cytosol] + H2O [cytosol] + L-Tyrosine [extracellular space] => ADP [cytosol] + H+ [cytosol] + Phosphate [cytosol] + L-Tyrosine [cytosol]
   Genes: k141_145_14 or k141_62_137 or k141_89_138